Path2Models BMID000000140412: Cyanoamino acid metabolism
Organism: Escherichia coli O7:K1 (strain IAI39 / ExPEC)
10 reactions and 15 genes.
The model assigns no subsystems; reactions are grouped by the KEGG pathway of their KEGG reaction, so a group may be only a fragment of its pathway. Arrows are two-way because the pipeline did not curate directions.

reaction | equation | compartment | EC | gene rule | PMID
5,10-Methylenetetrahydrofolate:glycine hydroxymethyltransferase | (6R)-5,10-methylenetetrahydrofolate + H2O + glycine <-> L-serine + (6S)-5,6,7,8-tetrahydrofolate | intracellular | 2.1.2.1 | ECIAI39_2754 or ECIAI39_3320 or MetaCyc_GJ8I_2840_MONOMER | -
(5-Glutamyl)-peptide:amino-acid 5-glutamyltransferase | H2O + gamma-Glutamyl-beta-cyanoalanine <-> H(+) + 3-cyano-L-alaninate + L-glutamate | intracellular | 2.3.2.2 | ECIAI39_3927 | -
gamma-Glutamyl-beta-aminopropiononitrile amidohydrolase | H2O + gamma-glutamyl-beta-aminopropiononitrile <-> β-aminopropionitrile + L-glutamate | intracellular | 2.3.2.2 | ECIAI39_3927 | -
RXN-5341.c | H2O + linamarin <-> beta-D-glucose + 2-hydroxy-2-methylpropanenitrile | intracellular | 3.2.1.21 | ECIAI39_0864 or MetaCyc_GJ8I_899_MONOMER | -
RXN-9674.c | beta-D-glucose + (2R)-2-hydroxy-2-methylbutanenitrile <-> lotaustralin + H2O | intracellular | 3.2.1.21 | ECIAI39_0864 or MetaCyc_GJ8I_899_MONOMER | -
RXN-9588.c | H2O + dhurrin <-> beta-D-glucose + (S)-4-hydroxymandelonitrile | intracellular | 3.2.1.-, 3.2.1.21 | ECIAI39_0864 | -
amygdalin beta-glucosidase | H2O + (R)-amygdalin <-> (R)-prunasin + D-glucopyranose | intracellular | 3.2.1.117, 3.2.1.21 | ECIAI39_0864 | -
(R)-Prunasin beta-D-glucohydrolase | H2O + (R)-prunasin <-> mandelonitrile + D-glucopyranose | intracellular | 3.2.1.118, 3.2.1.21 | ECIAI39_0864 | -
L-aspartate:ammonia ligase (AMP-forming) | H(+) + diphosphate(3-) + AMP + L-asparagine zwitterion <-> NH4(+) + ATP + L-aspartate(1-) | intracellular | 6.3.1.1, 6.3.5.4 | ECIAI39_4348 or ECIAI39_0631 or ECIAI39_1288 or ECIAI39_3381 or MetaCyc_GJ8I_655_MONOMER or MetaCyc_GJ8I_4498_MONOMER | -
L-Asparagine amidohydrolase | NH4(+) + L-aspartate(1-) <-> L-asparagine zwitterion + H2O | intracellular | 3.5.1.1, 3.5.1.38, 3.5.5.4 | ECIAI39_1288 or ECIAI39_3381 or ECIAI39_0631 or ECIAI39_4348 or MetaCyc_GJ8I_839_MONOMER or MetaCyc_GJ8I_1344_MONOMER or MetaCyc_GJ8I_3511_MONOMER | -

Genes: ECIAI39_4348, ECIAI39_0631, ECIAI39_1288, ECIAI39_3381, MetaCyc_GJ8I_655_MONOMER, MetaCyc_GJ8I_4498_MONOMER, MetaCyc_GJ8I_839_MONOMER, MetaCyc_GJ8I_1344_MONOMER, MetaCyc_GJ8I_3511_MONOMER, ECIAI39_2754, ECIAI39_3320, MetaCyc_GJ8I_2840_MONOMER, ECIAI39_3927, ECIAI39_0864, MetaCyc_GJ8I_899_MONOMER